One subsystem of Published model iJN678, a genome-scale metabolic model of Synechocystis sp. PCC 6803: 1 reaction and 1 gene.
The model file names no subsystems; reactions are grouped by the subsystem or pathway that their identifiers have in BiGG, VMH, KEGG or MetaCyc, so a group may be only a fragment of its pathway.

1. CTP synthase (NH3), EC 6.3.4.2
   ATP + Ammonium + UTP => ADP + CTP + 2 H+ + Phosphate  (cytosplasm)
   Genes: sll1443

Subsystem: Nucleotide Metabolism